Folate biosynthesis in Atopobium deltae
Subsystem of 1393034.3 (emmamglass/ProbioticsAndWomensHealth), a genome-scale metabolic model of Atopobium deltae. It holds 11 reactions and 6 genes.
The model file names no subsystems; reactions are grouped by the subsystem or pathway that their identifiers have in BiGG, VMH, KEGG or MetaCyc, so a group may be only a fragment of its pathway.
Identifiers like pcat:Pcatena_15360 are KEGG genes, often of other species, which seem to stand in for this genome's matching genes.

1. (2-amino-4-hydroxy-7,8-dihydropteridin-6-yl)methyl-diphosphate:4-aminobenzoate 2-amino-4-hydroxydihydropteridine-6-methenyltransferase (rxn30380_c), EC 2.5.1.15
   ABEE + 2-Amino-4-hydroxy-6-hydroxymethyl-7-8-dihydropteridinediphosphate => Dihydropteroate + PPi  (cytosol)
   Genes: pcat:Pcatena_15360

2. 2-Amino-4-hydroxy-6-hydroxymethyl-7,8-dihydropteridine:4- (rxn30369_c), EC 2.5.1.15
   6-hydroxymethyl dihydropterin + ABEE <=> H2O + Dihydropteroate  (cytosol)
   Genes: pcat:Pcatena_15360

3. 7,8-dihydrofolate synthetase (rxn19488_c), EC 6.3.2.12, 6.3.2.17
   ATP + L-Glutamate + Dihydropteroate => ADP + Phosphate + H+ + Dihydrofolate  (cytosol)
   Genes: ols:Olsu_0794

4. Gtp 8,9-Hydrolase (rxn00302_c), EC 3.5.4.16
   H2O + GTP => Formamidopyrimidine nucleoside triphosphate + H+  (cytosol)
   Genes: apv:Apar_0624

5. Formamidopyrimidine Nucleoside Triphosphate Amidohydrolase (rxn03419_c), EC 3.5.4.16
   H2O + Formamidopyrimidine nucleoside triphosphate <=> 2,5-Diaminopyrimidine nucleoside triphosphate + Formate + H+  (cytosol)
   Genes: apv:Apar_0624

6. 2,5-Diaminopyrimidine Nucleoside Triphosphate Mutase (rxn03421_c), EC 3.5.4.16
   2,5-Diaminopyrimidine nucleoside triphosphate <=> 2,5-Diamino-6-(5'-triphosphoryl-3',4'-trihydroxy-2'-oxopentyl)- amino-4-oxopyrimidine  (cytosol)
   Genes: apv:Apar_0624

7. 2-Amino-4-Hydroxy-6-(Erythro-1,2,3-Trihydroxypropyl) Dihydropteridine Triphosphate Hydrolase (rxn03174_c), EC 3.5.4.16
   2,5-Diamino-6-(5'-triphosphoryl-3',4'-trihydroxy-2'-oxopentyl)- amino-4-oxopyrimidine => H2O + 7,8-Dihydroneopterin 3'-triphosphate  (cytosol)
   Genes: apv:Apar_0624

8. 2-Amino-4-Hydroxy-6-(Erythro-1,2,3-Trihydroxypropyl) Dihydropteridine Triphosphate Lyase (rxn02986_c), EC 4.2.3.12
   7,8-Dihydroneopterin 3'-triphosphate <=> Triphosphate + 6-Pyruvoyltetrahydropterin  (cytosol)
   Genes: gpa:GPA_29860

9. 7,8-Dihydroneopterin 3'-Triphosphate Acetaldehyde-Lyase (6-Carboxy-5,6,7,8-Tetrahydropterin And Triphosphate-Forming) (rxn16806_c), EC 4.1.2.50
   H2O + 7,8-Dihydroneopterin 3'-triphosphate <=> 2-amino-4-oxo-3,4,5,6,7,8-hexahydropteridine-6-carboxylate + H+ + Acetaldehyde + Triphosphate  (cytosol)
   Genes: gpa:GPA_29860

10. 2-Amino-4-Hydroxy-6-(Erythro-1,2,3-Trihydroxypropyl) Dihydropteridine Triphosphate Phosphohydrolase (Alkaline Optimum) (rxn03167_c), EC 3.1.3.1
   3 H2O + 7,8-Dihydroneopterin 3'-triphosphate => Dihydroneopterin + 3 Phosphate + 2 H+  (cytosol)
   Genes: pmo:Pmob_1448

11. Aminodeoxychorismate Synthase (rxn20499_c), EC 2.6.1.85
   L-Glutamine + Chorismate <=> ADC + L-Glutamate  (cytosol)
   Genes: rha:RHA1_ro06665

Genes: gpa:GPA_29860, pcat:Pcatena_15360, apv:Apar_0624, rha:RHA1_ro06665, ols:Olsu_0794, pmo:Pmob_1448